# Cardiolipin Biosynthesis CL(20:2(11Z,14Z)/22:6(4Z,7Z,10Z,13Z,16Z,19Z)/16:1(9Z)/18:2(9Z,12Z)) (SMP0256076)

Organism: Homo sapiens
Category: Metabolite Pathway / Metabolic

## Description
Cardiolipin (CL) is an important component of the inner mitochondrial membrane where it constitutes about 20% of the total lipid composition. It is essential for the optimal function of numerous enzymes that are involved in mitochondrial energy metabolism (Wikipedia). Cardiolipin biosynthesis occurs mainly in the mitochondria, but there also exists an alternative synthesis route for CDP-diacylglycerol that takes place in the endoplasmic reticulum. This second route may supplement this pathway. All membrane-localized enzymes are coloured dark green in the image. First, dihydroxyacetone phosphate (or glycerone phosphate) from glycolysis is used by the cytosolic enzyme glycerol-3-phosphate dehydrogenase [NAD(+)] to synthesize sn-glycerol 3-phosphate. Second, the mitochondrial outer membrane enzyme glycerol-3-phosphate acyltransferase esterifies an acyl-group to the sn-1 position of sn-glycerol 3-phosphate to form 1-acyl-sn-glycerol 3-phosphate (lysophosphatidic acid or LPA). Third, the enzyme 1-acyl-sn-glycerol-3-phosphate acyltransferase converts LPA into phosphatidic acid (PA or 1,2-diacyl-sn-glycerol 3-phosphate) by esterifying an acyl-group to the sn-2 position of the glycerol backbone. PA is then transferred to the inner mitochondrial membrane to continue cardiolipin synthesis. Fourth, magnesium-dependent phosphatidate cytidylyltransferase catalyzes the conversion of PA into CDP-diacylglycerol. Fifth, CDP-diacylglycerol--glycerol-3-phosphate 3-phosphatidyltransferase synthesizes phosphatidylglycerophosphate (PGP). Sixth, phosphatidylglycerophosphatase and protein-tyrosine phosphatase dephosphorylates PGP to form phosphatidylglycerol (PG). Last, cardiolipin synthase catalyzes the synthesis of cardiolipin by transferring a phosphatidyl group from a second CDP-diacylglycerol to PG. It requires a divalent metal cation cofactor.

## Proteins
Glycerol-3-phosphate dehydrogenase [NAD(+)], cytoplasmic (GPD1, P21695); 1-Acyl-sn-glycerol-3-phosphate acyltransferase epsilon (AGPAT5, Q9NUQ2); Phosphatidate cytidylyltransferase 2 (CDS2, O95674); CDP-diacylglycerol--glycerol-3-phosphate 3-phosphatidyltransferase, mitochondrial (PGS1, Q32NB8); Phosphatidylglycerophosphatase and protein-tyrosine phosphatase 1 (PTPMT1, Q8WUK0); Cardiolipin synthase (CRLS1, Q9UJA2); Glycerol-3-phosphate acyltransferase

## Genes in the diagram
GPAM

## Metabolites
CDP-DG(16:1(9Z)/18:2(9Z,12Z)); Coenzyme A; Cytidine monophosphate; Cytidine triphosphate; Dihydroxyacetone phosphate; Docosahexaenoyl-CoA; Eicosadienoyl-CoA; Glycerol 3-phosphate; Hydrogen Ion; LysoPA(20:2(11Z,14Z)/0:0); NAD; NADH; PA(20:2(11Z,14Z)/22:6(4Z,7Z,10Z,13Z,16Z,19Z)); PG(16:0/16:0); Phosphate; Pyrophosphate; Water

## Reactions among these elements
1. Dihydroxyacetone phosphate + NADH => Glycerol 3-phosphate + NAD; catalyst: Glycerol-3-phosphate dehydrogenase [NAD(+)], cytoplasmic (GPD1)
2. Eicosadienoyl-CoA + Glycerol 3-phosphate => Coenzyme A + LysoPA(20:2(11Z,14Z)/0:0); catalyst: Glycerol-3-phosphate acyltransferase (GPAM)
3. LysoPA(20:2(11Z,14Z)/0:0) + Docosahexaenoyl-CoA => Coenzyme A + PA(20:2(11Z,14Z)/22:6(4Z,7Z,10Z,13Z,16Z,19Z)); catalyst: 1-Acyl-sn-glycerol-3-phosphate acyltransferase epsilon

## References
PMID 16678169, PMID 21173190, PMID 22409430, PMID 18238778, PMID 24549054, PMID 7772607, PMID 14702039, PMID 17974005